Psychrobacter_sp_S40_bc35_testmultiplegenomes (TheMEMOLab/SalmonMicrobialGenomeAtlas_SMGA): Histidine metabolism
Organism: an organism or community that the file does not name
14 reactions and 19 genes.
The model file names no subsystems; reactions are grouped by the subsystem or pathway that their identifiers have in BiGG, VMH, KEGG or MetaCyc, so a group may be only a fragment of its pathway.

1. 1 5 phospho D ribosyl ATP diphosphate phospho alpha D ribosyl transferase, EC 2.4.2.17
   ATP + 5-Phospho-alpha-D-ribose 1-diphosphate -> H+ + Diphosphate + 1-(5-Phosphoribosyl)-ATP  (cytosol)
   Genes: Psychrobacter_sp._S40_bc35__testmultiplegenomes.RAST.CDS.123 or Psychrobacter_sp._S40_bc35__testmultiplegenomes.RAST.CDS.579

2. Phosphoribosyl ATP pyrophosphohydrolase, EC 3.6.1.31
   H2O + 1-(5-Phosphoribosyl)-ATP -> 2 H+ + Diphosphate + 1-(5-Phosphoribosyl)-AMP  (cytosol)
   Genes: Psychrobacter_sp._S40_bc35__testmultiplegenomes.RAST.CDS.710

3. 1 5 phospho D ribosyl AMP 1 6 hydrolase, EC 3.5.4.19
   H2O + 1-(5-Phosphoribosyl)-AMP <-> 1-(5-Phosphoribosyl)-5-[(5-phosphoribosylamino)methylideneamino]imidazole-4-carboxamide  (cytosol)
   Genes: Psychrobacter_sp._S40_bc35__testmultiplegenomes.RAST.CDS.710

4. N 5 Phospho D ribosylformimino 5 amino 1 5 phospho D ribosyl 4 imidazolecarboxamide ketol isomerase, EC 5.3.1.16
   H+ + 1-(5-Phosphoribosyl)-5-[(5-phosphoribosylamino)methylideneamino]imidazole-4-carboxamide <-> 5-[(5-phospho-1-deoxyribulos-1-ylamino)methylideneamino]-1-(5-phosphoribosyl)imidazole-4-carboxamide  (cytosol)
   Genes: Psychrobacter_sp._S40_bc35__testmultiplegenomes.RAST.CDS.911

5. R04558, EC 2.4.2.-, 4.1.3.-, 4.3.2.10
   L-Glutamine + 5-[(5-phospho-1-deoxyribulos-1-ylamino)methylideneamino]-1-(5-phosphoribosyl)imidazole-4-carboxamide -> 2 H+ + L-Glutamate + D-erythro-1-(Imidazol-4-yl)glycerol 3-phosphate + 5-Amino-1-(5-Phospho-D-ribosyl)imidazole-4-carboxamide  (cytosol)
   Genes: Psychrobacter_sp._S40_bc35__testmultiplegenomes.RAST.CDS.934 or Psychrobacter_sp._S40_bc35__testmultiplegenomes.RAST.CDS.844

6. D erythro 1 Imidazol 4 ylglycerol 3 phosphate hydro lyase, EC 4.2.1.19
   D-erythro-1-(Imidazol-4-yl)glycerol 3-phosphate -> H2O + 3-(Imidazol-4-yl)-2-oxopropyl phosphate  (cytosol)
   Genes: Psychrobacter_sp._S40_bc35__testmultiplegenomes.RAST.CDS.935

7. 5 Amino 2 oxopentanoate 2 oxoglutarate aminotransferase, EC 2.6.1.9
   2-Oxoglutarate + L-Histidinol phosphate <-> L-Glutamate + 3-(Imidazol-4-yl)-2-oxopropyl phosphate  (cytosol)
   Genes: Psychrobacter_sp._S40_bc35__testmultiplegenomes.RAST.CDS.576 and Psychrobacter_sp._S40_bc35__testmultiplegenomes.RAST.CDS.2672

8. N Formimino L glutamate formiminohydrolase, EC 3.5.3.8
   L-Glutamate + Formamide -> H2O + N-Formimidoyl-L-glutamate  (cytosol)
   Genes: Psychrobacter_sp._S40_bc35__testmultiplegenomes.RAST.CDS.246

9. 4 imidazolone 5 propanoate amidohydrolase, EC 3.5.2.7
   H2O + H+ + 4-Imidazolone-5-propanoate -> N-Formimidoyl-L-glutamate  (cytosol)
   Genes: Psychrobacter_sp._S40_bc35__testmultiplegenomes.RAST.CDS.247

10. 4 5 Dihydro 4 oxo 5 imidazolepropanoate hydro lyase, EC 4.2.1.49
   H+ + 4-Imidazolone-5-propanoate <-> H2O + Urocanate  (cytosol)
   Genes: Psychrobacter_sp._S40_bc35__testmultiplegenomes.RAST.CDS.243

11. L Histidinol NAD plus oxidoreductase, EC 1.1.1.23
   NAD+ + L-Histidinol <-> H+ + NADH + histl_L  (cytosol)
   Genes: Psychrobacter_sp._S40_bc35__testmultiplegenomes.RAST.CDS.578 or Psychrobacter_sp._S40_bc35__testmultiplegenomes.RAST.CDS.577

12. L histidinal NAD plus oxidoreductase, EC 1.1.1.23
   H2O + NAD+ + histl_L -> 2 H+ + NADH + L-Histidine  (cytosol)
   Genes: Psychrobacter_sp._S40_bc35__testmultiplegenomes.RAST.CDS.577 or Psychrobacter_sp._S40_bc35__testmultiplegenomes.RAST.CDS.578

13. L histidine ammonia lyase urocanate forming, EC 4.3.1.3
   L-Histidine -> Ammonium + Urocanate  (cytosol)
   Genes: Psychrobacter_sp._S40_bc35__testmultiplegenomes.RAST.CDS.245

14. Imidazole acetaldehyde NAD plus oxidoreductase, EC 1.2.1.3
   H2O + NAD+ + Imidazole-4-acetaldehyde -> 2 H+ + NADH + Imidazole-4-acetate  (cytosol)
   Genes: Psychrobacter_sp._S40_bc35__testmultiplegenomes.RAST.CDS.2831 or Psychrobacter_sp._S40_bc35__testmultiplegenomes.RAST.CDS.2272 or Psychrobacter_sp._S40_bc35__testmultiplegenomes.RAST.CDS.148 or Psychrobacter_sp._S40_bc35__testmultiplegenomes.RAST.CDS.2332